Pathway: Fatty acid metabolism - Faecalibaculum rodentium
KEGG pathway fro01212
Organism: Faecalibaculum rodentium (Prokaryotes > Bacteria > other Bacillota > Faecalibaculum)
Genes are placed on KEGG's reference pathway by orthology. The organism may not use every step.
Class: Pathway map

Reactions
Acetoacetyl-[acp] => (3R)-3-Hydroxybutanoyl-[acyl-carrier protein]. (3R)-3-Hydroxybutanoyl-[acyl-carrier protein] + NADP+ <=> Acetoacetyl-[acp] + NADPH + H+ (R04533, EC 1.1.1.100). Catalysed by 3-oxoacyl-[acyl-carrier protein] reductase: AALO17_13890.
3-Oxohexanoyl-[acp] => (3R)-3-Hydroxyhexanoyl-[acyl-carrier protein]. (3R)-3-Hydroxyhexanoyl-[acyl-carrier protein] + NADP+ <=> 3-Oxohexanoyl-[acp] + NADPH + H+ (R04953, EC 1.1.1.100). Catalysed by 3-oxoacyl-[acyl-carrier protein] reductase: AALO17_13890.
3-Oxooctanoyl-[acp] => (3R)-3-Hydroxyoctanoyl-[acyl-carrier protein]. (3R)-3-Hydroxyoctanoyl-[acyl-carrier protein] + NADP+ <=> 3-Oxooctanoyl-[acp] + NADPH + H+ (R04536, EC 1.1.1.100). Catalysed by 3-oxoacyl-[acyl-carrier protein] reductase: AALO17_13890.
3-Oxodecanoyl-[acp] => (3R)-3-Hydroxydecanoyl-[acyl-carrier protein]. (3R)-3-Hydroxydecanoyl-[acyl-carrier protein] + NADP+ <=> 3-Oxodecanoyl-[acp] + NADPH (R04534, EC 1.1.1.100). Catalysed by 3-oxoacyl-[acyl-carrier protein] reductase: AALO17_13890.
3-Oxododecanoyl-[acp] => (3R)-3-Hydroxydodecanoyl-[acyl-carrier protein]. (3R)-3-Hydroxydodecanoyl-[acyl-carrier protein] + NADP+ <=> 3-Oxododecanoyl-[acp] + NADPH + H+ (R04964, EC 1.1.1.100). Catalysed by 3-oxoacyl-[acyl-carrier protein] reductase: AALO17_13890.
3-Oxotetradecanoyl-[acp] => (3R)-3-Hydroxytetradecanoyl-[acyl-carrier protein]. (3R)-3-Hydroxytetradecanoyl-[acyl-carrier protein] + NADP+ <=> 3-Oxotetradecanoyl-[acp] + NADPH + H+ (R04566, EC 1.1.1.100). Catalysed by 3-oxoacyl-[acyl-carrier protein] reductase: AALO17_13890.
3-Oxohexadecanoyl-[acp] => (3R)-3-Hydroxypalmitoyl-[acyl-carrier protein]. (3R)-3-Hydroxypalmitoyl-[acyl-carrier protein] + NADP+ <=> 3-Oxohexadecanoyl-[acp] + NADPH + H+ (R04543, EC 1.1.1.100). Catalysed by 3-oxoacyl-[acyl-carrier protein] reductase: AALO17_13890.
(S)-3-Hydroxyhexadecanoyl-CoA <=> 3-Oxopalmitoyl-CoA. (S)-3-Hydroxyhexadecanoyl-CoA + NAD+ <=> 3-Oxopalmitoyl-CoA + NADH + H+ (R04737, EC 1.1.1.35). Catalysed by 3-hydroxyacyl-CoA dehydrogenase: AALO17_03620.
(S)-3-Hydroxytetradecanoyl-CoA <=> 3-Oxotetradecanoyl-CoA. (S)-3-Hydroxytetradecanoyl-CoA + NAD+ <=> 3-Oxotetradecanoyl-CoA + NADH (R04739, EC 1.1.1.35). Catalysed by 3-hydroxyacyl-CoA dehydrogenase: AALO17_03620.
(S)-3-Hydroxydodecanoyl-CoA <=> 3-Oxododecanoyl-CoA. (S)-3-Hydroxydodecanoyl-CoA + NAD+ <=> 3-Oxododecanoyl-CoA + NADH + H+ (R04741, EC 1.1.1.35). Catalysed by 3-hydroxyacyl-CoA dehydrogenase: AALO17_03620.
(S)-Hydroxydecanoyl-CoA <=> 3-Oxodecanoyl-CoA. (S)-Hydroxydecanoyl-CoA + NAD+ <=> 3-Oxodecanoyl-CoA + NADH + H+ (R04743, EC 1.1.1.35). Catalysed by 3-hydroxyacyl-CoA dehydrogenase: AALO17_03620.
(S)-3-Hydroxyoctanoyl-CoA <=> 3-Oxooctanoyl-CoA. (S)-3-Hydroxyoctanoyl-CoA + NAD+ <=> 3-Oxooctanoyl-CoA + NADH + H+ (R04745, EC 1.1.1.35). Catalysed by 3-hydroxyacyl-CoA dehydrogenase: AALO17_03620.
Hexanoyl-CoA => trans-Hex-2-enoyl-CoA. Hexanoyl-CoA + FAD <=> trans-Hex-2-enoyl-CoA + FADH2 (R04751, EC 1.3.8.1). Catalysed by butyryl-CoA dehydrogenase: AALO17_11890.
(S)-Hydroxyhexanoyl-CoA <=> 3-Oxohexanoyl-CoA. (S)-Hydroxyhexanoyl-CoA + NAD+ <=> 3-Oxohexanoyl-CoA + NADH + H+ (R04748, EC 1.1.1.35). Catalysed by 3-hydroxyacyl-CoA dehydrogenase: AALO17_03620.
3-Oxohexanoyl-CoA <=> Butanoyl-CoA + Acetyl-CoA. Acetyl-CoA + Butanoyl-CoA <=> CoA + 3-Oxohexanoyl-CoA (R01177, EC 2.3.1.9). Catalysed by acetyl-CoA C-acetyltransferase: AALO17_11880.
Butanoyl-CoA <=> Crotonoyl-CoA. Butanoyl-CoA + FAD <=> FADH2 + Crotonoyl-CoA (R01175, EC 1.3.8.1). Catalysed by butyryl-CoA dehydrogenase: AALO17_11890.
(S)-3-Hydroxybutanoyl-CoA <=> Acetoacetyl-CoA. (S)-3-Hydroxybutanoyl-CoA + NAD+ <=> Acetoacetyl-CoA + NADH + H+ (R01975, EC 1.1.1.35). Catalysed by 3-hydroxyacyl-CoA dehydrogenase: AALO17_03620.
Acetoacetyl-CoA <=> Acetyl-CoA. 2 Acetyl-CoA <=> CoA + Acetoacetyl-CoA (R00238, EC 2.3.1.9). Catalysed by acetyl-CoA C-acetyltransferase: AALO17_11880.
3-Oxostearoyl-[acp] => (3R)-3-Hydroxyoctadecanoyl-[acyl-carrier protein]. 3-Oxostearoyl-[acp] + NADPH + H+ <=> (3R)-3-Hydroxyoctadecanoyl-[acyl-carrier protein] + NADP+ (R07763, EC 1.1.1.100). Catalysed by 3-oxoacyl-[acyl-carrier protein] reductase: AALO17_13890.
